Cell wall biosynthesis in Enterococcus faecium UAA722
Subsystem of AGORA2 Enterococcus faecium UAA722, a genome-scale metabolic model of Enterococcus faecium UAA722, version 2.01. It holds 57 reactions and 25 genes.

1. CDP-glycerol polyglycerophosphate glycerophosphotransferase (CDPGLYCGPT)
   N-Acetyl-beta-D-mannosaminyl-1,4-N-acetyl-D- glucosaminyldiphosphoundecaprenol + 45 CDPglycerol ⇌ 45 CMP + 45 H+ + Prenol-45n teichoic acid  (cytosol)
   MetaNetX MNXR28650

2. D-alanine-polyphosphoribitol ligase (ALAPGPL)
   45 D-alanine + 45 ATP + Prenol-45n teichoic acid → 45 AMP + 45 H2O + 45 Diphosphate + Prenol-45n teichoic acid-alanine substituted  (cytosol)
   Genes: SKE_RS11565 and SKE_RS11560 and SKE_RS11570 and (SKE_RS11555 or SKE_RS11550)
   MetaNetX MNXR28649

3. Teichoic acid D-alanine substituted export (TECAAE)
   Peptidoglycan polymer (n-1 subunits) + Prenol-45n teichoic acid-alanine substituted ⇌ glycerol teichoic acid (n=45), linked, D-ala substituted + Undecaprenyl phosphate  (cytosol)
   Genes: SKE_RS11995 and SKE_RS11990
   MetaNetX MNXR28654

4. UDP-N-acetylglucosamine:undecaprenylphosphate N-acetylglucosamine -1-phosphate transferase (ACGAMT), EC 2.7.8.33
   UDP-N-acetyl-alpha-D-glucosamine(2-) + Undecaprenyl phosphate → UMP + Undecaprenyl diphospho N-acetyl-glucosamine  (cytosol)
   Genes: SKE_RS11940
   MetaNetX MNXR81467

5. Minor teichoic acid synthesis (n=30) (TECA4S)
   H2O + 30 UDP-N-acetyl-D-galactosamine(2-) + 30 UDPglucose ⇌ minor teichoic acid (acetylgalactosamine glucose phosphate, n=30) + 30 UDP + 30 UMP  (cytosol)
   MetaNetX MNXR84311

6. phospho-N-acetylmuramoyl-pentapeptide-transferase (gamma-glutamate) (PAPPT2), EC 2.7.8.13
   UDP-N-acetylmuramoyl-L-alanyl-gamma-D-glutamyl-L-lysyl-D-alanyl-D-alanine + Undecaprenyl phosphate → Undecaprenyl-diphospho-N-acetylmuramoyl-L-alanyl-gamma-D-glutamyl-L-lysyl-D-alanyl-D-alanine + UMP  (cytosol)
   Genes: SKE_RS11775
   MetaNetX MNXR55822

7. UDP-N-acetylglucosamine-N-acetylmuramyl-(pentapeptide)pyrophosphoryl-undecaprenol N-acetylglucosamine transferase (UAGPT2), EC 2.4.1.227
   Undecaprenyl-diphospho-N-acetylmuramoyl-L-alanyl-gamma-D-glutamyl-L-lysyl-D-alanyl-D-alanine + UDP-N-acetyl-alpha-D-glucosamine(2-) → H+ + Undecaprenyl-diphospho-N-acetylmuramoyl-(N-acetylglucosamine)-L-alanyl-gamma-D-glutamyl-L-lysyl-D-alanyl-D-alanine + UDP  (cytosol)
   Genes: SKE_RS11785
   MetaNetX MNXR55984

8. glutamine synthetase (uaaGgla) (GLNSP2), EC 6.3.1.2
   ATP + Ammonium + Undecaprenyl-diphospho-N-acetylmuramoyl-(N-acetylglucosamine)-L-alanyl-gamma-D-glutamyl-L-lysyl-D-alanyl-D-alanine → ADP + H+ + phosphate + Undecaprenyl-diphospho-N-acetylmuramoyl-(N-acetylglucosamine)-L-alanyl-D-isoglutaminyl-L-lysyl-D-alanyl-D-alanine  (cytosol)
   Genes: SKE_RS11370
   MetaNetX MNXR83020

9. phospho-N-acetylmuramoyl-pentapeptide-transferase (meso-2,6-diaminopimelate) (PAPPT3), EC 2.7.8.13
   Undecaprenyl phosphate + UDP-N-acetylmuramoyl-L-alanyl-D-glutamyl-meso-2,6-diaminopimeloyl-D-alanyl-D-alanine → Undecaprenyl-diphospho-N-acetylmuramoyl-L-alanyl-D-glutamyl-meso-2,6-diaminopimeloyl-D-alanyl-D-alanine + UMP  (cytosol)
   Genes: SKE_RS11775
   MetaNetX MNXR4101

10. UDP-N-acetylglucosamine-N-acetylmuramyl-(pentapeptide)pyrophosphoryl-undecaprenol N-acetylglucosamine transferase (UAGPT3), EC 2.4.1.227
   UDP-N-acetyl-alpha-D-glucosamine(2-) + Undecaprenyl-diphospho-N-acetylmuramoyl-L-alanyl-D-glutamyl-meso-2,6-diaminopimeloyl-D-alanyl-D-alanine → H+ + Undecaprenyl-diphospho-N-acetylmuramoyl-(N-acetylglucosamine)-L-ala-D-glu-meso-2,6-diaminopimeloyl-D-ala-D-ala + UDP  (cytosol)
   Genes: SKE_RS11785
   MetaNetX MNXR55985

11. glutamine synthetase (uaagmda) (GLNSP3), EC 6.3.1.2
   ATP + Ammonium + Undecaprenyl-diphospho-N-acetylmuramoyl-(N-acetylglucosamine)-L-ala-D-glu-meso-2,6-diaminopimeloyl-D-ala-D-ala → ADP + H+ + phosphate + Undecaprenyl-diphospho-N-acetylmuramoyl-(N-acetylglucosamine)-L-alanyl-D-glutaminyl-meso-2,6-diaminopimeloyl-D-alanyl-D-alanine  (cytosol)
   Genes: SKE_RS11370
   MetaNetX MNXR83021

12. Peptidoglycan subunit synthesis (PEPGLY)
   Peptidoglycan polymer (n-1 subunits) + H+ + Undecaprenyl-diphospho-N-acetylmuramoyl-(N-acetylglucosamine)-L-ala-D-glu-meso-2,6-diaminopimeloyl-D-ala-D-ala → Peptidoglycan polymer (n subunits) + CO2 + Undecaprenyl diphosphate  (cytosol)
   Genes: SKE_RS06940 or SKE_RS09610 or SKE_RS13480
   MetaNetX MNXR67415

13. undecaprenyl-diphosphatase (UDCPDP), EC 3.6.1.27
   H2O + Undecaprenyl diphosphate → H+ + phosphate + Undecaprenyl phosphate  (cytosol)
   Genes: SKE_RS09960
   MetaNetX MNXR55989

14. Teichoic acid glucose substituted export (TECAGE)
   Peptidoglycan polymer (n-1 subunits) + Prenol-45n teichoic acid-glucose substituted ⇌ glycerol teichoic acid (n=45), linked, glucose substituted + Undecaprenyl phosphate  (cytosol)
   Genes: SKE_RS11990 and SKE_RS11995
   MetaNetX MNXR28653

15. Teichoic acid unsubstituted export (TECAUE)
   Peptidoglycan polymer (n-1 subunits) + Prenol-45n teichoic acid ⇌ glycerol teichoic acid (n=45), linked, unsubstituted + Undecaprenyl phosphate  (cytosol)
   Genes: SKE_RS11990 and SKE_RS11995
   MetaNetX MNXR28652

16. Polyglycerol-phosphate alpha-glucosyltransferase (PGPGT)
   Prenol-45n teichoic acid + 45 UDPglucose ⇌ 45 H+ + Prenol-45n teichoic acid-glucose substituted + 45 UDP  (cytosol)
   MetaNetX MNXR80491

17. glucosamine-1-phosphate N-acetyltransferase (G1PACT), EC 2.3.1.157
   Acetyl-CoA + D-Glucosamine 1-phosphate → N-Acetyl-D-glucosamine 1-phosphate + CoA + H+  (cytosol)
   Genes: 1157460.3.1720_5_4.peg
   MetaNetX MNXR2417

18. glutamine synthetase (uaaAgld) (GLNSP1), EC 6.3.1.2
   ATP + Ammonium + Undecaprenyl-diphospho-N-acetylmuramoyl-(N-acetylglucosamine)-L-alanyl-D-glutamyl-L-lysyl-D-alanyl-D-alanine → ADP + H+ + phosphate + Undecaprenyl-diphospho-N-acetylmuramoyl-(N-acetylglucosamine)-L-alanyl-D-glutaminyl-L-lysyl-D-alanyl-D-alanine  (cytosol)
   Genes: SKE_RS11370
   MetaNetX MNXR83019

19. Hexadecanoyl(palmitoyl)-glycerol-3-phosphate O-acyltransferase (HDG3PACT)
   Glycerol 3-phosphate + fa6coa,Iso-C16:0 CoA Isohexadecanoyl-CoA ⇌ 1-hexadecanoyl-sn-glycerol 3-phosphate + CoA  (cytosol)
   Genes: SKE_RS10475 and SKE_RS03815
   MetaNetX MNXR80496

20. isoheptadecanoyl-UDP-glucosyltransferase (monoglucosyl) (IHDUDPMG)
   1,2-Diisoheptadecanoyl-sn-glycerol + UDPglucose ⇌ H+ + Monoglucosyl-1,2 diisoheptadecanoylglycerol + UDP  (cytosol)
   MetaNetX MNXR80528

21. isoheptadecanoyl-UDP-glucosyltransferase (diglucosyl) (IHDUDPG)
   Monoglucosyl-1,2 diisoheptadecanoylglycerol + UDPglucose ⇌ Diglucosyl-1,2 diisoheptadecanoylglycerol + H+ + UDP  (cytosol)
   MetaNetX MNXR80519

22. isoheptadecanoyl-lipoteichoic acid synthesis (n=24), linked, unsubstituted (TECA1SI17), EC 2.7.8.12
   24 CDPglycerol + Diglucosyl-1,2 diisoheptadecanoylglycerol ⇌ 24 CMP + 24 H+ + Isoheptadecanoyllipoteichoic acid (n=24), linked, unsubstituted  (cytosol)
   MetaNetX MNXR28749

23. Isoheptadecanoyl-lipoteichoic acid synthesis n=24 linked glucose substituted (TECA2SI17)
   Isoheptadecanoyllipoteichoic acid (n=24), linked, unsubstituted + 24 UDPglucose ⇌ 24 H+ + Isoheptadecanoyllipoteichoic acid (n=24), linked, glucose substituted + 24 UDP  (cytosol)
   MetaNetX MNXR80537

24. Isoheptadecanoyl-lipoteichoic acid synthesis n=24 unlinked D-alanine substituted (TECA3SI17)
   24 D-alanine + 24 ATP + Isoheptadecanoyllipoteichoic acid (n=24), linked, unsubstituted → 24 AMP + 24 H2O + Isoheptadecanoyllipoteichoic acid (n=24), linked, D-alanine substituted + 24 Diphosphate  (cytosol)
   Genes: SKE_RS11570
   MetaNetX MNXR28776

25. isoheptadecanoyl-lipoteichoic acid synthesis (n=24), linked, N-acetylglucosamine substituted (TECA5SI17), EC 2.7.8.-
   Isoheptadecanoyllipoteichoic acid (n=24), linked, unsubstituted + 24 UDP-N-acetyl-alpha-D-glucosamine(2-) ⇌ 24 H+ + Isoheptadecanoyllipoteichoic acid (n=24), linked, N-acetyl-D-glucosamine + 24 UDP  (cytosol)
   Genes: SKE_RS11940
   MetaNetX MNXR67457

26. phosphoglucosamine mutase (PGAMT), EC 5.4.2.10
   D-Glucosamine 1-phosphate ⇌ D-Glucosamine 6-phosphate  (cytosol)
   Genes: 1157460.3.1049_3.peg or 1157460.3.475_3.peg
   MetaNetX MNXR4183

27. Stearoyl-glycerol-3-phosphate O-acyltransferase (SGAT)
   Glycerol 3-phosphate + Stearoyl-CoA (n-C18:0CoA) → 1-octadecanoyl-sn-glycerol 3-phosphate + CoA  (cytosol)
   Genes: SKE_RS10475 and SKE_RS03815
   MetaNetX MNXR92341

28. Stearoyl-UDP-glucosyltransferase monoglucosyl (SUDPMGT)
   1,2-Diacyl-sn-glycerol (dioctadecanoyl, n-C18:0) + UDPglucose → H+ + Monoglucosyl-1,2 distearoylglycerol + UDP  (cytosol)
   MetaNetX MNXR94335

29. Stearoyl-UDP-glucosyltransferase diglucosyl (SUDPDGT)
   Monoglucosyl-1,2 distearoylglycerol + UDPglucose → Diglucosyl-1,2 distearoylglycerol + H+ + UDP  (cytosol)
   MetaNetX MNXR80518

30. stearoyl-lipoteichoic acid synthesis (n=24), linked, unsubstituted (TECA1S180), EC 2.7.8.12
   24 CDPglycerol + Diglucosyl-1,2 distearoylglycerol ⇌ 24 CMP + 24 H+ + Stearoyllipoteichoic acid (n=24), linked, unsubstituted  (cytosol)
   MetaNetX MNXR28748

31. Stearoyl-lipoteichoic acsd synthesis n=24 linked glucose substituted (TECA2S180)
   Stearoyllipoteichoic acid (n=24), linked, unsubstituted + 24 UDPglucose ⇌ 24 H+ + Stearoyllipoteichoic acid (n=24), linked, glucose substituted + 24 UDP  (cytosol)
   MetaNetX MNXR80536

32. Stearoyl-lipoteichoic acid synthesis n=24 unlinked D-alanine substituted (TECA3S180)
   24 D-alanine + 24 ATP + Stearoyllipoteichoic acid (n=24), linked, unsubstituted → 24 AMP + 24 H2O + 24 Diphosphate + Stearoyllipoteichoic acid (n=24), linked, D-alanine substituted  (cytosol)
   Genes: SKE_RS11570
   MetaNetX MNXR28775

33. stearoyl-lipoteichoic acid synthesis (n=24), linked, N-acetylglucosamine substituted (TECA5S180), EC 2.7.8.-
   Stearoyllipoteichoic acid (n=24), linked, unsubstituted + 24 UDP-N-acetyl-alpha-D-glucosamine(2-) ⇌ 24 H+ + Stearoyllipoteichoic acid (n=24), linked, N-acetyl-D-glucosamine + 24 UDP  (cytosol)
   Genes: SKE_RS11940
   MetaNetX MNXR67456

34. Tetradecanoyl-CoA(myristoyl)-glycerol-3-phosphate O-acyltransferase (TDG3PACT)
   Glycerol 3-phosphate + Tetradecanoyl-CoA (n-C14:0CoA) ⇌ 1-tetradecanoyl-sn-glycerol 3-phosphate + CoA  (cytosol)
   Genes: SKE_RS10475 and SKE_RS03815
   MetaNetX MNXR28660

35. DTDP-4-Dehydrorhamnose 3, 5-Epimerase (TDPDRE), EC 5.1.3.13
   dTDP-4-dehydro-6-deoxy-alpha-D-glucose(2-) → dTDP-4-dehydro-6-deoxy-L-mannose(2-)  (cytosol)
   Genes: SKE_RS11965
   MetaNetX MNXR74752

36. anteisoheptadecanoyl-lipoteichoic acid synthesis (n=24), linked, unsubstituted (TECA1SAI17), EC 2.7.8.12
   24 CDPglycerol + Diglucosyl-1,2 dianteisoheptadecanoylglycerol ⇌ Anteisoheptadecanoyllipoteichoic acid (n=24), linked, unsubstituted + 24 CMP + 24 H+  (cytosol)
   MetaNetX MNXR28750

37. Anteisoheptadecanoyl-lipoteichoic acid synthesis n=24 linked glucose substituted (TECA2SAI17)
   Anteisoheptadecanoyllipoteichoic acid (n=24), linked, unsubstituted + 24 UDPglucose ⇌ Anteisoheptadecanoyllipoteichoic acid (n=24), linked, glucose substituted + 24 H+ + 24 UDP  (cytosol)
   MetaNetX MNXR80538

38. Anteisoheptadecanoyl-lipoteichoic acid synthesis n=24 unlinked D-alanine substituted (TECA3SAI17)
   Anteisoheptadecanoyllipoteichoic acid (n=24), linked, unsubstituted + 24 D-alanine + 24 ATP → Anteisoheptadecanoyllipoteichoic acid (n=24), linked, D-alanine substituted + 24 AMP + 24 H2O + 24 Diphosphate  (cytosol)
   Genes: SKE_RS11570
   MetaNetX MNXR28777

39. anteisoheptadecanoyl-lipoteichoic acid synthesis (n=24), linked, N-acetylglucosamine substituted (TECA5SAI17), EC 2.7.8.-
   Anteisoheptadecanoyllipoteichoic acid (n=24), linked, unsubstituted + 24 UDP-N-acetyl-alpha-D-glucosamine(2-) ⇌ Anteisoheptadecanoyllipoteichoic acid (n=24), linked, N-acetyl-D-glucosamine + 24 H+ + 24 UDP  (cytosol)
   Genes: SKE_RS11940
   MetaNetX MNXR67458

40. Myristoyl-lipoteichoic acid synthesis n=24 unlinked D-alanine substituted (TECA3S140)
   24 D-alanine + 24 ATP + Myristoyllipoteichoic acid (n=24), linked, unsubstituted → 24 AMP + 24 H2O + Myristoyllipoteichoic acid (n=24), linked, D-alanine substituted + 24 Diphosphate  (cytosol)
   Genes: SKE_RS11570
   MetaNetX MNXR94336

41. Palmitoyl-lipoteichoic acid synthesis n=24 unlinked D-alanine substituted (TECA3S160)
   24 D-alanine + 24 ATP + Palmitoyllipoteichoic acid (n=24), linked, unsubstituted → 24 AMP + 24 H2O + Palmitoyllipoteichoic acid (n=24), linked, D-alanine substituted + 24 Diphosphate  (cytosol)
   Genes: SKE_RS11570
   MetaNetX MNXR28773

42. Anteisopentadecanoyl-lipoteichoic acid synthesis n=24 unlinked D-alanine substituted (TECA3SAI15)
   Anteisopentadecanoyllipoteichoic acid (n=24), linked, unsubstituted + 24 D-alanine + 24 ATP → Anteisopentadecanoyllipoteichoic acid (n=24), linked, D-alanine substituted + 24 AMP + 24 H2O + 24 Diphosphate  (cytosol)
   Genes: SKE_RS11570
   MetaNetX MNXR80543

43. Isotetradecanoyl-lipoteichoic acid synthesis n=24 unlinked D-alanine substituted (TECA3SI14)
   24 D-alanine + 24 ATP + Isotetradecanoyllipoteichoic acid (n=24), linked, unsubstituted → 24 AMP + 24 H2O + Isotetradecanoyllipoteichoic acid (n=24), linked, D-alanine substituted + 24 Diphosphate  (cytosol)
   Genes: SKE_RS11570
   MetaNetX MNXR28778

44. Isopentadecanoyl-lipoteichoic acid synthesis n=24 unlinked D-alanine substituted (TECA3SI15)
   24 D-alanine + 24 ATP + Isopentadecanoyllipoteichoic acid (n=24), linked, unsubstituted → 24 AMP + 24 H2O + Isopentadecanoyllipoteichoic acid (n=24), linked, D-alanine substituted + 24 Diphosphate  (cytosol)
   Genes: SKE_RS11570
   MetaNetX MNXR28779

45. Isohexadecanoyl-lipoteichoic acid synthesis n=24 unlinked D-alanine substituted (TECA3SI16)
   24 D-alanine + 24 ATP + Isohexadecanoyllipoteichoic acid (n=24), linked, unsubstituted → 24 AMP + 24 H2O + Isohexadecanoyllipoteichoic acid (n=24), linked, D-alanine substituted + 24 Diphosphate  (cytosol)
   Genes: SKE_RS11570
   MetaNetX MNXR28781

46. myristoyl-lipoteichoic acid synthesis (n=24), linked, N-acetylglucosamine substituted (TECA5S140), EC 2.7.8.-
   Myristoyllipoteichoic acid (n=24), linked, unsubstituted + 24 UDP-N-acetyl-alpha-D-glucosamine(2-) ⇌ 24 H+ + Myristoyllipoteichoic acid (n=24), linked, N-acetyl-D-glucosamine + 24 UDP  (cytosol)
   Genes: SKE_RS11940
   MetaNetX MNXR67455

47. palmitoyl-lipoteichoic acid synthesis (n=24), linked, N-acetylglucosamine substituted (TECA5S160), EC 2.7.8.-
   Palmitoyllipoteichoic acid (n=24), linked, unsubstituted + 24 UDP-N-acetyl-alpha-D-glucosamine(2-) ⇌ 24 H+ + Palmitoyllipoteichoic acid (n=24), linked, N-acetyl-D-glucosamine + 24 UDP  (cytosol)
   Genes: SKE_RS11940
   MetaNetX MNXR67454

48. anteisopentadecanoyl-lipoteichoic acid synthesis (n=24), linked, N-acetylglucosamine substituted (TECA5SAI15), EC 2.7.8.-
   Anteisopentadecanoyllipoteichoic acid (n=24), linked, unsubstituted + 24 UDP-N-acetyl-alpha-D-glucosamine(2-) ⇌ Anteisopentadecanoyllipoteichoic acid (n=24), linked, N-acetyl-D-glucosamine + 24 H+ + 24 UDP  (cytosol)
   Genes: SKE_RS11940
   MetaNetX MNXR67461

49. isotetradecanoyl-lipoteichoic acid synthesis (n=24), linked, N-acetylglucosamine substituted (TECA5SI14), EC 2.7.8.-
   Isotetradecanoyllipoteichoic acid (n=24), linked, unsubstituted + 24 UDP-N-acetyl-alpha-D-glucosamine(2-) ⇌ 24 H+ + Isotetradecanoyllipoteichoic acid (n=24), linked, N-acetyl-D-glucosamine + 24 UDP  (cytosol)
   Genes: SKE_RS11940
   MetaNetX MNXR67459

50. isopentadecanoyl-lipoteichoic acid synthesis (n=24), linked, N-acetylglucosamine substituted (TECA5SI15), EC 2.7.8.-
   Isopentadecanoyllipoteichoic acid (n=24), linked, unsubstituted + 24 UDP-N-acetyl-alpha-D-glucosamine(2-) ⇌ 24 H+ + Isopentadecanoyllipoteichoic acid (n=24), linked, N-acetyl-D-glucosamine + 24 UDP  (cytosol)
   Genes: SKE_RS11940
   MetaNetX MNXR67460

51. isohexadecanoyl-lipoteichoic acid synthesis (n=24), linked, N-acetylglucosamine substituted (TECA5SI16), EC 2.7.8.-
   Isohexadecanoyllipoteichoic acid (n=24), linked, unsubstituted + 24 UDP-N-acetyl-alpha-D-glucosamine(2-) ⇌ 24 H+ + Isohexadecanoyllipoteichoic acid (n=24), linked, N-acetyl-D-glucosamine + 24 UDP  (cytosol)
   Genes: SKE_RS11940
   MetaNetX MNXR67462

52. UDP-N-acetylenolpyruvoylglucosamine reductase (UAPGR), EC 1.1.1.158
   H+ + NADPH + UDP-N-acetyl-3-O-(1-carboxyvinyl)-D-glucosamine → NADP+ + UDP-N-acetylmuramate  (cytosol)
   Genes: SKE_RS06200
   MetaNetX MNXR55988

53. UDP-N-acetylmuramoyl-L-alanine synthetase (UAMAS), EC 6.3.2.8
   L-alanine + ATP + UDP-N-acetylmuramate → ADP + H+ + phosphate + UDP-N-acetylmuramoyl-L-alanine  (cytosol)
   Genes: SKE_RS08580
   MetaNetX MNXR55986

54. UDP-N-acetylmuramoyl-L-alanyl-D-glutamate synthetase (UAMAGS), EC 6.3.2.9
   ATP + D-Glutamate + UDP-N-acetylmuramoyl-L-alanine → ADP + H+ + phosphate + UDP-N-acetylmuramoyl-L-alanyl-D-glutamate  (cytosol)
   Genes: SKE_RS11780
   MetaNetX MNXR5205

55. UDP-N-acetylmuramoyl-L-alanyl-D-glutamyl-meso-2,6-diaminopimelate synthetase (UAAGDS), EC 6.3.2.13
   meso-2,6-Diaminoheptanedioate + ATP + UDP-N-acetylmuramoyl-L-alanyl-D-glutamate → ADP + H+ + phosphate + UDP-N-acetylmuramoyl-L-alanyl-D-gamma-glutamyl-meso-2,6-diaminopimelate  (cytosol)
   MetaNetX MNXR5186

56. UDP-N-acetylmuramoyl-L-alanyl-D-glutamyl-meso-2,6-diaminopimeloyl-D-alanyl-D-alanine synthetase (UGMDDS), EC 6.3.2.15
   D-Alanyl-D-alanine + ATP + UDP-N-acetylmuramoyl-L-alanyl-D-gamma-glutamyl-meso-2,6-diaminopimelate → ADP + H+ + phosphate + UDP-N-acetylmuramoyl-L-alanyl-D-glutamyl-meso-2,6-diaminopimeloyl-D-alanyl-D-alanine  (cytosol)
   MetaNetX MNXR5251

57. Undecaprenyl diphosphate synthase (UDCPDPS), EC 2.5.1.31
   Farnesyl diphosphate + 8 Isopentenyl diphosphate → 8 Diphosphate + Undecaprenyl diphosphate  (cytosol)
   Genes: SKE_RS08070
   MetaNetX MNXR55990

Genes: SKE_RS11940, SKE_RS11565, SKE_RS11560, SKE_RS11570, SKE_RS11555, SKE_RS11550, 1157460.3.1720_5_4.peg, SKE_RS11370, SKE_RS10475, SKE_RS03815, SKE_RS11775, SKE_RS06940, SKE_RS09610, SKE_RS13480, 1157460.3.1049_3.peg, 1157460.3.475_3.peg, SKE_RS11965, SKE_RS11995, SKE_RS11990, SKE_RS11785, SKE_RS11780, SKE_RS08580, SKE_RS06200, SKE_RS09960, SKE_RS08070